Path2Models BMID000000142126: Methane metabolism
Organism: Candidatus Carsonella ruddii CE isolate Thao2000
3 reactions and 1 gene.
The model assigns no subsystems; reactions are grouped by the KEGG pathway of their KEGG reaction, so a group may be only a fragment of its pathway. Arrows are two-way because the pipeline did not curate directions.

1. 5,10-Methylenetetrahydrofolate:glycine hydroxymethyltransferase, EC 2.1.2.1
   (6R)-5,10-methylenetetrahydrofolate + H2O + glycine ⇌ L-serine + (6S)-5,6,7,8-tetrahydrofolate  (intracellular)
   Genes: A33U_031

2. 5,10-methylenetetrahydromethanopterin:glycine hydroxymethyltransferase, EC 2.1.2.-, 2.1.2.1
   H2O + glycine + 5,10-methylenetetrahydromethanopterin(3-) ⇌ L-serine + 5,6,7,8-tetrahydromethanopterin(3-)  (intracellular)
   Genes: A33U_031

3. L-Serine:glyoxylate aminotransferase, EC 2.6.1.45
   L-serine + glyoxylate ⇌ glycine + 3-hydroxypyruvate  (intracellular)
   Genes: A33U_031